One subsystem of Model Exported from COBRA Toolbox (mfondi/CDKL5_recombinant_production), a genome-scale metabolic model of an organism or community that the file does not name: 65 reactions and 45 genes.
The model file names no subsystems; reactions are grouped by the subsystem or pathway that their identifiers have in BiGG, VMH, KEGG or MetaCyc, so a group may be only a fragment of its pathway.

reaction | equation | compartment | EC | gene rule | PMID
ADPribose ribophosphohydrolase | H2O + ADPribose -> AMP + ribose-5-phosphate | cytosol | 3.6.1.13 | COBRAProtein73 | -
ATP:nucleoside-diphosphate phosphatransferase | ATP + IDP -> ADP + ITP | cytosol | 2.7.4.6 | COBRAProtein75 | -
Inosine 5'-triphosphate pyrophosphohydrolase | H2O + ITP -> PPi + IMP | cytosol | 3.6.1.8 | COBRAProtein694 | -
IMP:NAD+ oxidoreductase | H2O + NAD + IMP <-> NADH + H+ + XMP | cytosol | 1.1.1.205 | COBRAProtein301 | -
XMP:pyrophosphate phosphoribosyltransferase | PPi + XMP <-> PRPP + XAN | cytosol | 2.4.2.8 | COBRAProtein398 | -
5-Phosphoribosylamine:pyrophosphate phosphoribosyltransferase | PPi + L-Glutamate + 5-Phosphoribosylamine <-> H2O + L-Glutamine + PRPP | cytosol | 2.4.2.14 | COBRAProtein284 | -
5'-Phosphoribosylformylglycinamide:L-glutamine amido-ligase | H2O + ATP + L-Glutamine + N-Formyl-GAR -> ADP + Phosphate + L-Glutamate + H+ + 5'-Phosphoribosylformylglycinamidine | cytosol | 6.3.5.3 | COBRAProtein15 | -
2-(Formamido)-N1-(5-phosphoribosyl)acetamidine cyclo-ligase | ATP + 5'-Phosphoribosylformylglycinamidine -> ADP + Phosphate + H+ + AIR | cytosol | 6.3.3.1 | COBRAProtein209 | -
Xanthosine-5'-phosphate:L-glutamine amido-ligase (AMP-forming) | H2O + ATP + L-Glutamine + XMP -> PPi + AMP + L-Glutamate + H+ + GMP | cytosol | 6.3.5.2 | COBRAProtein696 | -
GMP:pyrophosphate phosphoribosyltransferase | PPi + GMP <-> PRPP + Guanine | cytosol | 2.4.2.7 | COBRAProtein398 | -
AMP:pyrophosphate phosphoribosyltransferase | PPi + AMP <-> PRPP + Adenine | cytosol | 2.4.2.8 | COBRAProtein401 | -
IMP:pyrophosphate phosphoribosyltransferase | PPi + IMP <-> PRPP + HYXN | cytosol | 2.4.2.8 | COBRAProtein398 | -
Deoxyinosine:orthophosphate ribosyltransferase | Phosphate + H+ + Deoxyinosine <-> HYXN + deoxyribose-1-phosphate | cytosol | 2.4.2.4 | COBRAProtein70 | -
inosine:orthophosphate ribosyltransferase | Phosphate + H+ + Inosine <-> HYXN + Ribose 1-phosphate | cytosol | 2.4.2.15 | COBRAProtein70 | -
Xanthosine:orthophosphate ribosyltransferase | Phosphate + H+ + Xanthosine <-> XAN + Ribose 1-phosphate | cytosol | 2.4.2.-, 2.4.2.1 | COBRAProtein70 | -
Adenosine:orthophosphate ribosyltransferase | Phosphate + H+ + Adenosine <-> Adenine + Ribose 1-phosphate | cytosol | 2.4.2.1 | COBRAProtein70 | -
Deoxyadenosine:orthophosphate ribosyltransferase | Phosphate + H+ + Deoxyadenosine <-> Adenine + deoxyribose-1-phosphate | cytosol | 2.4.2.4 | COBRAProtein70 | -
Deoxyguanosine:orthophosphate ribosyltransferase | Phosphate + H+ + Deoxyguanosine <-> Guanine + deoxyribose-1-phosphate | cytosol | 2.4.2.4 | COBRAProtein70 | -
guanosine:orthophosphate ribosyltransferase | Phosphate + H+ + Guanosine <-> Guanine + Ribose 1-phosphate | cytosol | 2.4.2.15 | COBRAProtein70 | -
Guanosine 5'-monophosphate phosphohydrolase | H2O + GMP -> Phosphate + H+ + Guanosine | cytosol | 3.1.3.5 | COBRAProtein50 or COBRAProtein51 | -
ATP:inosine 5'-phosphotransferase | ATP + Guanosine <-> ADP + GMP | cytosol | 2.7.1.73 | COBRAProtein251 | -
ATP:(d)GMP phosphotransferase | ATP + GMP <-> ADP + GDP | cytosol | 2.7.4.8 | COBRAProtein311 | -
Xanthosine 5'-phosphate phosphohydrolase | H2O + XMP -> Phosphate + H+ + Xanthosine | cytosol | 3.1.3.5 | COBRAProtein50 or COBRAProtein51 | -
IMP:L-aspartate ligase (GDP-forming) | GTP + L-Aspartate + IMP -> Phosphate + GDP + 2 H+ + Adenylosuccinate | cytosol | 6.3.4.4 | COBRAProtein434 or COBRAProtein435 | -
N6-(1,2-Dicarboxyethyl)AMP AMP-lyase | Adenylosuccinate <-> AMP + Fumarate | cytosol | 4.3.2.2 | COBRAProtein137 | -
1-(5'-Phosphoribosyl)-5-amino-4-(N-succinocarboxamide)-imidazole | SAICAR <-> Fumarate + AICAR | cytosol | 4.3.2.2 | COBRAProtein137 | -
10-Formyltetrahydrofolate:5'-phosphoribosyl-5-amino-4- | 10-Formyltetrahydrofolate + AICAR <-> Tetrahydrofolate + FAICAR | cytosol | 2.1.2.3 | COBRAProtein383 | -
10-Formyltetrahydrofolate:5'-phosphoribosylglycinamide | 10-Formyltetrahydrofolate + GAR <-> H+ + Tetrahydrofolate + N-Formyl-GAR | cytosol | 2.1.2.2 | COBRAProtein471 | -
IMP 1,2-hydrolase (decyclizing) | H2O + IMP <-> FAICAR | cytosol | 2.1.2.3, 3.5.4.10 | COBRAProtein383 | -
Inosine 5'-monophosphate phosphohydrolase | H2O + IMP -> Phosphate + H+ + Inosine | cytosol | 3.1.3.5 | COBRAProtein50 or COBRAProtein51 | -
ATP:inosine 5'-phosphotransferase | ATP + Inosine -> ADP + IMP | cytosol | 2.7.1.73 | COBRAProtein251 | -
ATP phosphohydrolase (protein-secreting) | H2O + ATP -> ADP + Phosphate + H+ | cytosol | 3.6.1.3 | none (spontaneous) | -
ATP:AMP phosphotransferase | ATP + AMP -> 2 ADP | cytosol | 2.7.4.3 | COBRAProtein362 | -
1-(5-Phospho-D-ribosyl)-5-amino-4-imidazolecarboxylate carboxy-lyase | H+ + 5'-Phosphoribosyl-4-carboxy-5-aminoimidazole -> CO2 + AIR | cytosol | 4.1.1.21 | COBRAProtein123 and COBRAProtein124 | -
Ribonucleotide reductase: GDP | GDP + trdrd <-> H2O + dGDP + trdox | cytosol | 1.17.4.1 | COBRAProtein224 and COBRAProtein225 | -
ATP:(d)GMP phosphotransferase | ATP + dGMP <-> ADP + dGDP | cytosol | 2.7.4.8 | COBRAProtein311 | -
ATP:nucleoside-diphosphate phosphatransferase | ATP + dGDP <-> ADP + dGTP | cytosol | 2.7.4.6 | COBRAProtein75 | -
dGTP triphosphohydrolase | H2O + dGTP <-> H+ + Deoxyguanosine + Triphosphate | cytosol | 3.1.5.1 | COBRAProtein695 | -
2'-Deoxyguanosine 5'-monophosphate phosphohydrolase | H2O + dGMP <-> Phosphate + H+ + Deoxyguanosine | cytosol | 3.1.3.5 | COBRAProtein50 or COBRAProtein51 | -
2'-Deoxyguanosine 5'-triphosphate pyrophosphohydrolase | H2O + dGTP -> PPi + dGMP | cytosol | 3.6.1.19 | COBRAProtein694 | -
Ribonucleotide reductase: ADP | ADP + trdrd <-> H2O + dADP + trdox | cytosol | 1.17.4.1 | COBRAProtein224 and COBRAProtein225 | -
ATP:nucleoside-diphosphate phosphatransferase | ATP + dADP -> ADP + dATP | cytosol | 2.7.4.6 | COBRAProtein75 | -
ATP:AMP phosphotransferase | ATP + dAMP <-> ADP + dADP | cytosol | 2.7.4.3 | COBRAProtein362 | -
ATP pyrophosphate-lyase (cyclizing) | ATP -> PPi + cAMP | cytosol | 4.6.1.1 | COBRAProtein437 | -
ATP:GTP 3'-pyrophosphotransferase | ATP + GTP <-> AMP + Guanosine 5'-triphosphate,3'-diphosphate | cytosol | 2.7.6.5 | COBRAProtein440 | -
Guanosine 3'-diphosphate 5'-triphosphate 5'-phosphohydrolase | H2O + Guanosine 5'-triphosphate,3'-diphosphate -> Phosphate + H+ + Guanosine 3',5'-bis(diphosphate) | cytosol | 3.6.1.11 | COBRAProtein550 | -
Guanosine-3',5'-bis(diphosphate) 3'-pyrophosphohydrolase | H2O + Guanosine 3',5'-bis(diphosphate) <-> PPi + GDP | cytosol | 3.1.7.2 | COBRAProtein440 | -
5-Phospho-D-ribosylamine:glycine ligase (ADP-forming) | ATP + Glycine + 5-Phosphoribosylamine <-> ADP + Phosphate + H+ + GAR | cytosol | 6.3.4.13 | COBRAProtein524 | -
2'-Deoxyadenosine 5'-monophosphate phosphohydrolase | H2O + dAMP <-> Phosphate + H+ + Deoxyadenosine | cytosol | 3.1.3.5 | COBRAProtein50 or COBRAProtein51 | -
Deoxyadenosine aminohydrolase | H2O + H+ + Deoxyadenosine <-> NH3 + Deoxyinosine | cytosol | 3.5.4.4 | COBRAProtein258 | -
1-(5-Phosphoribosyl)-5-amino-4-carboxyimidazole:L-aspartate ligase | ATP + L-Aspartate + 5'-Phosphoribosyl-4-carboxy-5-aminoimidazole <-> ADP + Phosphate + 2 H+ + SAICAR | cytosol | 6.3.2.6 | COBRAProtein568 | -
Adenosine 5'-monophosphate phosphohydrolase | H2O + AMP -> Phosphate + H+ + Adenosine | cytosol | 3.1.3.5 | COBRAProtein50 or COBRAProtein51 | -
Adenosine aminohydrolase | H2O + H+ + Adenosine -> NH3 + Inosine | cytosol | 3.5.4.4 | COBRAProtein258 | -
ATP:nucleoside-diphosphate phosphatransferase | ATP + GDP <-> ADP + GTP | cytosol | 2.7.4.6 | COBRAProtein75 | -
Urea amidohydrolase | H2O + 2 H+ + Urea -> CO2 + 2 NH3 | cytosol | 3.5.1.5 | COBRAProtein639 and COBRAProtein640 and COBRAProtein641 and COBRAProtein642 and COBRAProtein643 and COBRAProtein644 and COBRAProtein645 | -
2'-Deoxyinosine-5'-triphosphate pyrophosphohydrolase | H2O + dITP -> PPi + dIMP | cytosol | 3.6.1.19 | COBRAProtein694 | -
Guanosine 5'-triphosphate pyrophosphohydrolase | H2O + GTP -> PPi + GMP | cytosol | 3.6.1.8 | COBRAProtein694 | -
XTP pyrophosphohydrolase | H2O + XTP -> PPi + XMP | cytosol | 3.6.1.19 | COBRAProtein694 | -
5-Hydroxyisourate amidohydrolase | H2O + 5-Hydroxyisourate <-> H+ + 5-Hydroxy-2-oxo-4-ureido-2,5-dihydro-1H-imidazole-5-carboxylate | cytosol | 3.5.2.17 | COBRAProtein710 | -
rxn04457 | H+ + 5-Hydroxy-2-oxo-4-ureido-2,5-dihydro-1H-imidazole-5-carboxylate -> CO2 + (R)-Allantoin | cytosol | - | none (spontaneous) | -
rxn04456 | H+ + 5-Hydroxy-2-oxo-4-ureido-2,5-dihydro-1H-imidazole-5-carboxylate -> CO2 + Allantoin | cytosol | 4.1.1.- | none (spontaneous) | -
ATP:sulfate adenylyltransferase | ATP + Sulfate + H+ -> PPi + APS | cytosol | 2.7.7.4 | COBRAProtein308 and COBRAProtein309 | -
ATP:adenylylsulfate 3'-phosphotransferase | ATP + APS <-> ADP + 3-phosphoadenylylsulfate | cytosol | 2.7.1.25 | COBRAProtein458 | -
APS:ATP adenylyltransferase | ATP + APS <-> Sulfate + H+ + AppppA | cytosol | 2.7.7.53 | COBRAProtein672 | -
P1,P4-Bis(5'-nucleosyl)-tetraphosphate nucleotidebisphosphohydrolase | H2O + AppppA -> 2 ADP | cytosol | 3.6.1.41 | COBRAProtein569 | -

Subsystem: Purine metabolism